Cardiolipin Biosynthesis CL(i-14:0/i-15:0/i-18:0/a-15:0)[rac] (SMP0435287, PW450426)

Organism: Homo sapiens
Category: Metabolite Pathway / Metabolic

Reactions among these elements:
1. Dihydroxyacetone phosphate + NADH => Glycerol 3-phosphate + NAD; enzyme: Glycerol-3-phosphate dehydrogenase [NAD(+)], cytoplasmic (GPD1)
2. Isotetradecanoyl-CoA + Glycerol 3-phosphate => Coenzyme A + LysoPA(i-14:0/0:0); enzyme: Glycerol-3-phosphate acyltransferase (GPAM)
3. LysoPA(i-14:0/0:0) + Isopentadecanoyl-CoA => PA(i-14:0/i-15:0) + Coenzyme A; enzyme: 1-Acyl-sn-glycerol-3-phosphate acyltransferase epsilon (AGPAT5)
4. Cytidine triphosphate + PA(i-14:0/i-15:0) => Pyrophosphate + CDP-DG(i-14:0/i-15:0); enzyme: Phosphatidate cytidylyltransferase 2 (CDS2)
5. CDP-DG(i-14:0/i-15:0) + Glycerol 3-phosphate => PGP(i-14:0/i-15:0) + Cytidine monophosphate; enzyme: CDP-diacylglycerol--glycerol-3-phosphate 3-phosphatidyltransferase, mitochondrial (PGS1)

Proteins:
Glycerol-3-phosphate dehydrogenase [NAD(+)], cytoplasmic (GPD1, P21695); 1-Acyl-sn-glycerol-3-phosphate acyltransferase epsilon (AGPAT5, Q9NUQ2); Phosphatidate cytidylyltransferase 2 (CDS2, O95674); CDP-diacylglycerol--glycerol-3-phosphate 3-phosphatidyltransferase, mitochondrial (PGS1, Q32NB8); Phosphatidylglycerophosphatase and protein-tyrosine phosphatase 1 (PTPMT1, Q8WUK0); Cardiolipin synthase (CRLS1, Q9UJA2); Glycerol-3-phosphate acyltransferase

Genes in the diagram:
GPAM

Metabolites:
CDP-DG(i-14:0/i-15:0); CDP-DG(i-18:0/a-15:0); Coenzyme A; Cytidine monophosphate; Cytidine triphosphate; Dihydroxyacetone phosphate; Glycerol 3-phosphate; Hydrogen Ion; Isopentadecanoyl-CoA; Isotetradecanoyl-CoA; LysoPA(i-14:0/0:0); NAD; NADH; PA(i-14:0/i-15:0); PG(16:0/16:0); PGP(i-14:0/i-15:0); Phosphate; Pyrophosphate; Water

Description:
Cardiolipin (CL) is an important component of the inner mitochondrial membrane where it constitutes about 20% of the total lipid composition. It is essential for the optimal function of numerous enzymes that are involved in mitochondrial energy metabolism (Wikipedia). Cardiolipin biosynthesis occurs mainly in the mitochondria, but there also exists an alternative synthesis route for CDP-diacylglycerol that takes place in the endoplasmic reticulum. This second route may supplement this pathway. All membrane-localized enzymes are coloured dark green in the image. First, dihydroxyacetone phosphate (or glycerone phosphate) from glycolysis is used by the cytosolic enzyme glycerol-3-phosphate dehydrogenase [NAD(+)] to synthesize sn-glycerol 3-phosphate. Second, the mitochondrial outer membrane enzyme glycerol-3-phosphate acyltransferase esterifies an acyl-group to the sn-1 position of sn-glycerol 3-phosphate to form 1-acyl-sn-glycerol 3-phosphate (lysophosphatidic acid or LPA). Third, the enzyme 1-acyl-sn-glycerol-3-phosphate acyltransferase converts LPA into phosphatidic acid (PA or 1,2-diacyl-sn-glycerol 3-phosphate) by esterifying an acyl-group to the sn-2 position of the glycerol backbone. PA is then transferred to the inner mitochondrial membrane to continue cardiolipin synthesis. Fourth, magnesium-dependent phosphatidate cytidylyltransferase catalyzes the conversion of PA into CDP-diacylglycerol. Fifth, CDP-diacylglycerol--glycerol-3-phosphate 3-phosphatidyltransferase synthesizes phosphatidylglycerophosphate (PGP). Sixth, phosphatidylglycerophosphatase and protein-tyrosine phosphatase dephosphorylates PGP to form phosphatidylglycerol (PG). Last, cardiolipin synthase catalyzes the synthesis of cardiolipin by transferring a phosphatidyl group from a second CDP-diacylglycerol to PG. It requires a divalent metal cation cofactor.

References:
PMID 16678169, PMID 21173190, PMID 22409430, PMID 16460752, PMID 24549054, PMID 7772607, PMID 14702039, PMID 17974005